Metabolic pathways - Jejuibacter calystegiae (part 1 of 11)
KEGG pathway izh01100
Organism: Jejuibacter calystegiae (Prokaryotes > Bacteria > Enterobacteria > Jejuibacter)
Genes are placed on KEGG's reference pathway by orthology. The organism may not use every step.
Class: Pathway map

[Fatty acid biosynthesis, elongation (module M00083, complete in this genome)]
(1) Acetyl-[acyl-carrier protein] + Malonyl-[acyl-carrier protein] <=> Acetoacetyl-[acp]. Acetyl-[acyl-carrier protein] + Malonyl-[acyl-carrier protein] <=> Acetoacetyl-[acp] + CO2 + Acyl-carrier protein (R04355, EC 2.3.1.179, 2.3.1.41). Catalysed by 3-oxoacyl-[acyl-carrier-protein] synthase I: FEM41_15335, fabB (FEM41_22565); 3-oxoacyl-[acyl-carrier-protein] synthase II: FEM41_10090, FEM41_10100, FEM41_11910, FEM41_15350, fabF (FEM41_15525).
(2) Acetoacetyl-[acp] <=> (3R)-3-Hydroxybutanoyl-[acyl-carrier protein]. (3R)-3-Hydroxybutanoyl-[acyl-carrier protein] + NADP+ <=> Acetoacetyl-[acp] + NADPH + H+ (R04533, EC 1.1.1.100). Catalysed by 3-oxoacyl-[acyl-carrier protein] reductase: fabG (FEM41_05185), FEM41_10115, FEM41_10685, FEM41_15040, fabG (FEM41_15345), fabG (FEM41_15515), FEM41_18090.
(3) (3R)-3-Hydroxybutanoyl-[acyl-carrier protein] <=> But-2-enoyl-[acyl-carrier protein]. (3R)-3-Hydroxybutanoyl-[acyl-carrier protein] <=> But-2-enoyl-[acyl-carrier protein] + H2O (R04428, EC 4.2.1.59). Catalysed by 3-hydroxyacyl-[acyl-carrier protein] dehydratase / trans-2-decenoyl-[acyl-carrier protein] isomerase: fabA (FEM41_14565); 3-hydroxyacyl-[acyl-carrier-protein] dehydratase: fabZ (FEM41_10055).
(4) But-2-enoyl-[acyl-carrier protein] <=> Butyryl-[acp]. Butyryl-[acp] + NAD+ <=> But-2-enoyl-[acyl-carrier protein] + NADH + H+ (R04429, EC 1.3.1.9). Catalysed by enoyl-[acyl-carrier protein] reductase I: fabI (FEM41_18860). Alternatively: Butyryl-[acp] + NADP+ <=> But-2-enoyl-[acyl-carrier protein] + NADPH + H+ (R04430, EC 1.3.1.10). Catalysed by enoyl-[acyl-carrier protein] reductase I: fabI.
(5) Butyryl-[acp] + Malonyl-[acyl-carrier protein] <=> 3-Oxohexanoyl-[acp]. Butyryl-[acp] + Malonyl-[acyl-carrier protein] <=> 3-Oxohexanoyl-[acp] + CO2 + Acyl-carrier protein (R04952, EC 2.3.1.179, 2.3.1.41). Catalysed by 3-oxoacyl-[acyl-carrier-protein] synthase I: FEM41_15335, fabB; 3-oxoacyl-[acyl-carrier-protein] synthase II: FEM41_10090, FEM41_10100, FEM41_11910, FEM41_15350, fabF.
(6) 3-Oxohexanoyl-[acp] <=> (3R)-3-Hydroxyhexanoyl-[acyl-carrier protein]. (3R)-3-Hydroxyhexanoyl-[acyl-carrier protein] + NADP+ <=> 3-Oxohexanoyl-[acp] + NADPH + H+ (R04953, EC 1.1.1.100). Catalysed by 3-oxoacyl-[acyl-carrier protein] reductase: fabG, FEM41_10115, FEM41_10685, FEM41_15040, FEM41_18090.
(7) (3R)-3-Hydroxyhexanoyl-[acyl-carrier protein] <=> trans-Hex-2-enoyl-[acp]. (3R)-3-Hydroxyhexanoyl-[acyl-carrier protein] <=> trans-Hex-2-enoyl-[acp] + H2O (R04954, EC 4.2.1.59). Catalysed by 3-hydroxyacyl-[acyl-carrier protein] dehydratase / trans-2-decenoyl-[acyl-carrier protein] isomerase: fabA; 3-hydroxyacyl-[acyl-carrier-protein] dehydratase: fabZ.
(8) trans-Hex-2-enoyl-[acp] <=> Hexanoyl-[acp]. Hexanoyl-[acp] + NAD+ <=> trans-Hex-2-enoyl-[acp] + NADH + H+ (R04955, EC 1.3.1.9). Catalysed by enoyl-[acyl-carrier protein] reductase I: fabI. Alternatively: Hexanoyl-[acp] + NADP+ <=> trans-Hex-2-enoyl-[acp] + NADPH + H+ (R04956, EC 1.3.1.10). Catalysed by enoyl-[acyl-carrier protein] reductase I: fabI.
(9) Hexanoyl-[acp] + Malonyl-[acyl-carrier protein] <=> 3-Oxooctanoyl-[acp]. Hexanoyl-[acp] + Malonyl-[acyl-carrier protein] <=> 3-Oxooctanoyl-[acp] + CO2 + Acyl-carrier protein (R04957, EC 2.3.1.179, 2.3.1.41). Catalysed by 3-oxoacyl-[acyl-carrier-protein] synthase I: FEM41_15335, fabB; 3-oxoacyl-[acyl-carrier-protein] synthase II: FEM41_10090, FEM41_10100, FEM41_11910, FEM41_15350, fabF.
(10) 3-Oxooctanoyl-[acp] <=> (3R)-3-Hydroxyoctanoyl-[acyl-carrier protein]. (3R)-3-Hydroxyoctanoyl-[acyl-carrier protein] + NADP+ <=> 3-Oxooctanoyl-[acp] + NADPH + H+ (R04536, EC 1.1.1.100). Catalysed by 3-oxoacyl-[acyl-carrier protein] reductase: fabG, FEM41_10115, FEM41_10685, FEM41_15040, FEM41_18090.
(11) (3R)-3-Hydroxyoctanoyl-[acyl-carrier protein] <=> trans-Oct-2-enoyl-[acp]. (3R)-3-Hydroxyoctanoyl-[acyl-carrier protein] <=> trans-Oct-2-enoyl-[acp] + H2O (R04537, EC 4.2.1.59). Catalysed by 3-hydroxyacyl-[acyl-carrier protein] dehydratase / trans-2-decenoyl-[acyl-carrier protein] isomerase: fabA; 3-hydroxyacyl-[acyl-carrier-protein] dehydratase: fabZ.
(12) trans-Oct-2-enoyl-[acp] <=> Octanoyl-[acp]. Octanoyl-[acp] + NAD+ <=> trans-Oct-2-enoyl-[acp] + NADH + H+ (R04958, EC 1.3.1.9). Catalysed by enoyl-[acyl-carrier protein] reductase I: fabI. Alternatively: Octanoyl-[acp] + NADP+ <=> trans-Oct-2-enoyl-[acp] + NADPH + H+ (R04959, EC 1.3.1.10). Catalysed by enoyl-[acyl-carrier protein] reductase I: fabI.
(13) Octanoyl-[acp] + Malonyl-[acyl-carrier protein] <=> 3-Oxodecanoyl-[acp]. Octanoyl-[acp] + Malonyl-[acyl-carrier protein] <=> 3-Oxodecanoyl-[acp] + CO2 + Acyl-carrier protein (R04960, EC 2.3.1.179, 2.3.1.41). Catalysed by 3-oxoacyl-[acyl-carrier-protein] synthase I: FEM41_15335, fabB; 3-oxoacyl-[acyl-carrier-protein] synthase II: FEM41_10090, FEM41_10100, FEM41_11910, FEM41_15350, fabF.
(14) 3-Oxodecanoyl-[acp] <=> (3R)-3-Hydroxydecanoyl-[acyl-carrier protein]. (3R)-3-Hydroxydecanoyl-[acyl-carrier protein] + NADP+ <=> 3-Oxodecanoyl-[acp] + NADPH (R04534, EC 1.1.1.100). Catalysed by 3-oxoacyl-[acyl-carrier protein] reductase: fabG, FEM41_10115, FEM41_10685, FEM41_15040, FEM41_18090.
(15) (3R)-3-Hydroxydecanoyl-[acyl-carrier protein] <=> trans-Dec-2-enoyl-[acp]. (3R)-3-Hydroxydecanoyl-[acyl-carrier protein] <=> trans-Dec-2-enoyl-[acp] + H2O (R04535, EC 4.2.1.59). Catalysed by 3-hydroxyacyl-[acyl-carrier protein] dehydratase / trans-2-decenoyl-[acyl-carrier protein] isomerase: fabA; 3-hydroxyacyl-[acyl-carrier-protein] dehydratase: fabZ.
(16) trans-Dec-2-enoyl-[acp] <=> Decanoyl-[acp]. Decanoyl-[acp] + NAD+ <=> trans-Dec-2-enoyl-[acp] + NADH + H+ (R04961, EC 1.3.1.9). Catalysed by enoyl-[acyl-carrier protein] reductase I: fabI. Alternatively: Decanoyl-[acp] + NADP+ <=> trans-Dec-2-enoyl-[acp] + NADPH + H+ (R04962, EC 1.3.1.10). Catalysed by enoyl-[acyl-carrier protein] reductase I: fabI.
(17) Decanoyl-[acp] + Malonyl-[acyl-carrier protein] <=> 3-Oxododecanoyl-[acp]. Decanoyl-[acp] + Malonyl-[acyl-carrier protein] <=> 3-Oxododecanoyl-[acp] + CO2 + Acyl-carrier protein (R04963, EC 2.3.1.179, 2.3.1.41). Catalysed by 3-oxoacyl-[acyl-carrier-protein] synthase I: FEM41_15335, fabB; 3-oxoacyl-[acyl-carrier-protein] synthase II: FEM41_10090, FEM41_10100, FEM41_11910, FEM41_15350, fabF.
(18) 3-Oxododecanoyl-[acp] <=> (3R)-3-Hydroxydodecanoyl-[acyl-carrier protein]. (3R)-3-Hydroxydodecanoyl-[acyl-carrier protein] + NADP+ <=> 3-Oxododecanoyl-[acp] + NADPH + H+ (R04964, EC 1.1.1.100). Catalysed by 3-oxoacyl-[acyl-carrier protein] reductase: fabG, FEM41_10115, FEM41_10685, FEM41_15040, FEM41_18090.
(19) (3R)-3-Hydroxydodecanoyl-[acyl-carrier protein] <=> trans-Dodec-2-enoyl-[acp]. (3R)-3-Hydroxydodecanoyl-[acyl-carrier protein] <=> trans-Dodec-2-enoyl-[acp] + H2O (R04965, EC 4.2.1.59). Catalysed by 3-hydroxyacyl-[acyl-carrier protein] dehydratase / trans-2-decenoyl-[acyl-carrier protein] isomerase: fabA; 3-hydroxyacyl-[acyl-carrier-protein] dehydratase: fabZ.
(20) trans-Dodec-2-enoyl-[acp] <=> Dodecanoyl-[acyl-carrier protein]. Dodecanoyl-[acyl-carrier protein] + NAD+ <=> trans-Dodec-2-enoyl-[acp] + NADH + H+ (R04724, EC 1.3.1.9). Catalysed by enoyl-[acyl-carrier protein] reductase I: fabI. Alternatively: Dodecanoyl-[acyl-carrier protein] + NADP+ <=> trans-Dodec-2-enoyl-[acp] + NADPH + H+ (R04725, EC 1.3.1.10). Catalysed by enoyl-[acyl-carrier protein] reductase I: fabI.
(21) Dodecanoyl-[acyl-carrier protein] + Malonyl-[acyl-carrier protein] <=> 3-Oxotetradecanoyl-[acp]. Dodecanoyl-[acyl-carrier protein] + Malonyl-[acyl-carrier protein] <=> 3-Oxotetradecanoyl-[acp] + CO2 + Acyl-carrier protein (R04726, EC 2.3.1.179, 2.3.1.41). Catalysed by 3-oxoacyl-[acyl-carrier-protein] synthase I: FEM41_15335, fabB; 3-oxoacyl-[acyl-carrier-protein] synthase II: FEM41_10090, FEM41_10100, FEM41_11910, FEM41_15350, fabF.
(22) 3-Oxotetradecanoyl-[acp] <=> (3R)-3-Hydroxytetradecanoyl-[acyl-carrier protein]. (3R)-3-Hydroxytetradecanoyl-[acyl-carrier protein] + NADP+ <=> 3-Oxotetradecanoyl-[acp] + NADPH + H+ (R04566, EC 1.1.1.100). Catalysed by 3-oxoacyl-[acyl-carrier protein] reductase: fabG, FEM41_10115, FEM41_10685, FEM41_15040, FEM41_18090.
(23) (3R)-3-Hydroxytetradecanoyl-[acyl-carrier protein] <=> trans-Tetradec-2-enoyl-[acp]. (3R)-3-Hydroxytetradecanoyl-[acyl-carrier protein] <=> trans-Tetradec-2-enoyl-[acp] + H2O (R04568, EC 4.2.1.59). Catalysed by 3-hydroxyacyl-[acyl-carrier protein] dehydratase / trans-2-decenoyl-[acyl-carrier protein] isomerase: fabA; 3-hydroxyacyl-[acyl-carrier-protein] dehydratase: fabZ.
(24) trans-Tetradec-2-enoyl-[acp] <=> Tetradecanoyl-[acp]. Tetradecanoyl-[acp] + NAD+ <=> trans-Tetradec-2-enoyl-[acp] + NADH + H+ (R04966, EC 1.3.1.9). Catalysed by enoyl-[acyl-carrier protein] reductase I: fabI. Alternatively: Tetradecanoyl-[acp] + NADP+ <=> trans-Tetradec-2-enoyl-[acp] + NADPH + H+ (R04967, EC 1.3.1.10). Catalysed by enoyl-[acyl-carrier protein] reductase I: fabI.
(25) Tetradecanoyl-[acp] + Malonyl-[acyl-carrier protein] <=> 3-Oxohexadecanoyl-[acp]. Tetradecanoyl-[acp] + Malonyl-[acyl-carrier protein] <=> 3-Oxohexadecanoyl-[acp] + CO2 + Acyl-carrier protein (R04968, EC 2.3.1.179, 2.3.1.41). Catalysed by 3-oxoacyl-[acyl-carrier-protein] synthase I: FEM41_15335, fabB; 3-oxoacyl-[acyl-carrier-protein] synthase II: FEM41_10090, FEM41_10100, FEM41_11910, FEM41_15350, fabF.
(26) 3-Oxohexadecanoyl-[acp] <=> (3R)-3-Hydroxypalmitoyl-[acyl-carrier protein]. (3R)-3-Hydroxypalmitoyl-[acyl-carrier protein] + NADP+ <=> 3-Oxohexadecanoyl-[acp] + NADPH + H+ (R04543, EC 1.1.1.100). Catalysed by 3-oxoacyl-[acyl-carrier protein] reductase: fabG, FEM41_10115, FEM41_10685, FEM41_15040, FEM41_18090.
(27) (3R)-3-Hydroxypalmitoyl-[acyl-carrier protein] <=> trans-Hexadec-2-enoyl-[acp]. (3R)-3-Hydroxypalmitoyl-[acyl-carrier protein] <=> trans-Hexadec-2-enoyl-[acp] + H2O (R04544, EC 4.2.1.59). Catalysed by 3-hydroxyacyl-[acyl-carrier protein] dehydratase / trans-2-decenoyl-[acyl-carrier protein] isomerase: fabA; 3-hydroxyacyl-[acyl-carrier-protein] dehydratase: fabZ.
(28) trans-Hexadec-2-enoyl-[acp] <=> Hexadecanoyl-[acp]. Hexadecanoyl-[acp] + NAD+ <=> trans-Hexadec-2-enoyl-[acp] + NADH + H+ (R04969, EC 1.3.1.9). Catalysed by enoyl-[acyl-carrier protein] reductase I: fabI. Alternatively: Hexadecanoyl-[acp] + NADP+ <=> trans-Hexadec-2-enoyl-[acp] + NADPH + H+ (R04970, EC 1.3.1.10). Catalysed by enoyl-[acyl-carrier protein] reductase I: fabI.

[beta-Oxidation (module M00087, complete in this genome)]
(1) Palmitoyl-CoA <=> trans-Hexadec-2-enoyl-CoA. Palmitoyl-CoA + FAD <=> trans-Hexadec-2-enoyl-CoA + FADH2 (R01279, EC 1.3.99.-). Catalysed by acyl-CoA dehydrogenase: FEM41_10330.
(2) trans-Hexadec-2-enoyl-CoA <=> (S)-3-Hydroxyhexadecanoyl-CoA. (S)-3-Hydroxyhexadecanoyl-CoA <=> trans-Hexadec-2-enoyl-CoA + H2O (R04738, EC 4.2.1.17). Catalysed by enoyl-CoA hydratase: FEM41_18565; 3-hydroxyacyl-CoA dehydrogenase / enoyl-CoA hydratase / 3-hydroxybutyryl-CoA epimerase: fadJ (FEM41_22615); 3-hydroxyacyl-CoA dehydrogenase / enoyl-CoA hydratase / 3-hydroxybutyryl-CoA epimerase / enoyl-CoA isomerase: fadB (FEM41_06865).
(3) (S)-3-Hydroxyhexadecanoyl-CoA <=> 3-Oxopalmitoyl-CoA. (S)-3-Hydroxyhexadecanoyl-CoA + NAD+ <=> 3-Oxopalmitoyl-CoA + NADH + H+ (R04737, EC 1.1.1.35). Catalysed by 3-hydroxyacyl-CoA dehydrogenase / enoyl-CoA hydratase / 3-hydroxybutyryl-CoA epimerase: fadJ; 3-hydroxyacyl-CoA dehydrogenase / enoyl-CoA hydratase / 3-hydroxybutyryl-CoA epimerase / enoyl-CoA isomerase: fadB.
(4) 3-Oxopalmitoyl-CoA <=> Tetradecanoyl-CoA + Acetyl-CoA. Tetradecanoyl-CoA + Acetyl-CoA <=> CoA + 3-Oxopalmitoyl-CoA (R03991, EC 2.3.1.16). Catalysed by acetyl-CoA acyltransferase: fadA (FEM41_06860), fadI (FEM41_22620).
(5) Tetradecanoyl-CoA <=> trans-Tetradec-2-enoyl-CoA. Tetradecanoyl-CoA + FAD <=> trans-Tetradec-2-enoyl-CoA + FADH2 (R03990, EC 1.3.99.-). Catalysed by acyl-CoA dehydrogenase: FEM41_10330.
(6) trans-Tetradec-2-enoyl-CoA <=> (S)-3-Hydroxytetradecanoyl-CoA. (S)-3-Hydroxytetradecanoyl-CoA <=> trans-Tetradec-2-enoyl-CoA + H2O (R04740, EC 4.2.1.17). Catalysed by enoyl-CoA hydratase: FEM41_18565; 3-hydroxyacyl-CoA dehydrogenase / enoyl-CoA hydratase / 3-hydroxybutyryl-CoA epimerase: fadJ; 3-hydroxyacyl-CoA dehydrogenase / enoyl-CoA hydratase / 3-hydroxybutyryl-CoA epimerase / enoyl-CoA isomerase: fadB.
(7) (S)-3-Hydroxytetradecanoyl-CoA <=> 3-Oxotetradecanoyl-CoA. (S)-3-Hydroxytetradecanoyl-CoA + NAD+ <=> 3-Oxotetradecanoyl-CoA + NADH (R04739, EC 1.1.1.35). Catalysed by 3-hydroxyacyl-CoA dehydrogenase / enoyl-CoA hydratase / 3-hydroxybutyryl-CoA epimerase: fadJ; 3-hydroxyacyl-CoA dehydrogenase / enoyl-CoA hydratase / 3-hydroxybutyryl-CoA epimerase / enoyl-CoA isomerase: fadB.
(8) 3-Oxotetradecanoyl-CoA <=> Lauroyl-CoA + Acetyl-CoA. Lauroyl-CoA + Acetyl-CoA <=> CoA + 3-Oxotetradecanoyl-CoA (R03858, EC 2.3.1.16). Catalysed by acetyl-CoA acyltransferase: fadA, fadI.
(9) Lauroyl-CoA <=> 2-trans-Dodecenoyl-CoA. Lauroyl-CoA + FAD <=> 2-trans-Dodecenoyl-CoA + FADH2 (R03857, EC 1.3.99.-). Catalysed by acyl-CoA dehydrogenase: FEM41_10330.
(10) 2-trans-Dodecenoyl-CoA <=> (S)-3-Hydroxydodecanoyl-CoA. (S)-3-Hydroxydodecanoyl-CoA <=> 2-trans-Dodecenoyl-CoA + H2O (R04170, EC 4.2.1.17). Catalysed by enoyl-CoA hydratase: FEM41_18565; 3-hydroxyacyl-CoA dehydrogenase / enoyl-CoA hydratase / 3-hydroxybutyryl-CoA epimerase: fadJ; 3-hydroxyacyl-CoA dehydrogenase / enoyl-CoA hydratase / 3-hydroxybutyryl-CoA epimerase / enoyl-CoA isomerase: fadB.
(11) (S)-3-Hydroxydodecanoyl-CoA <=> 3-Oxododecanoyl-CoA. (S)-3-Hydroxydodecanoyl-CoA + NAD+ <=> 3-Oxododecanoyl-CoA + NADH + H+ (R04741, EC 1.1.1.35). Catalysed by 3-hydroxyacyl-CoA dehydrogenase / enoyl-CoA hydratase / 3-hydroxybutyryl-CoA epimerase: fadJ; 3-hydroxyacyl-CoA dehydrogenase / enoyl-CoA hydratase / 3-hydroxybutyryl-CoA epimerase / enoyl-CoA isomerase: fadB.
(12) 3-Oxododecanoyl-CoA <=> Decanoyl-CoA + Acetyl-CoA. Decanoyl-CoA + Acetyl-CoA <=> CoA + 3-Oxododecanoyl-CoA (R04742, EC 2.3.1.16). Catalysed by acetyl-CoA acyltransferase: fadA, fadI.
(13) Decanoyl-CoA <=> trans-Dec-2-enoyl-CoA. Decanoyl-CoA + FAD <=> trans-Dec-2-enoyl-CoA + FADH2 (R04754, EC 1.3.99.-). Catalysed by acyl-CoA dehydrogenase: FEM41_10330.
(14) trans-Dec-2-enoyl-CoA <=> (S)-Hydroxydecanoyl-CoA. (S)-Hydroxydecanoyl-CoA <=> trans-Dec-2-enoyl-CoA + H2O (R04744, EC 4.2.1.17). Catalysed by enoyl-CoA hydratase: FEM41_18565; 3-hydroxyacyl-CoA dehydrogenase / enoyl-CoA hydratase / 3-hydroxybutyryl-CoA epimerase: fadJ; 3-hydroxyacyl-CoA dehydrogenase / enoyl-CoA hydratase / 3-hydroxybutyryl-CoA epimerase / enoyl-CoA isomerase: fadB.
(15) (S)-Hydroxydecanoyl-CoA <=> 3-Oxodecanoyl-CoA. Reaction R04743. No gene is listed for this step.
(16) 3-Oxodecanoyl-CoA <=> Octanoyl-CoA + Acetyl-CoA. Octanoyl-CoA + Acetyl-CoA <=> CoA + 3-Oxodecanoyl-CoA (R03778, EC 2.3.1.16). Catalysed by acetyl-CoA acyltransferase: fadA, fadI.
(17) Octanoyl-CoA <=> trans-Oct-2-enoyl-CoA. Octanoyl-CoA + FAD <=> trans-Oct-2-enoyl-CoA + FADH2 (R03777, EC 1.3.99.-). Catalysed by acyl-CoA dehydrogenase: FEM41_10330.
(18) trans-Oct-2-enoyl-CoA <=> (S)-3-Hydroxyoctanoyl-CoA. (S)-3-Hydroxyoctanoyl-CoA <=> trans-Oct-2-enoyl-CoA + H2O (R04746, EC 4.2.1.17). Catalysed by enoyl-CoA hydratase: FEM41_18565; 3-hydroxyacyl-CoA dehydrogenase / enoyl-CoA hydratase / 3-hydroxybutyryl-CoA epimerase: fadJ; 3-hydroxyacyl-CoA dehydrogenase / enoyl-CoA hydratase / 3-hydroxybutyryl-CoA epimerase / enoyl-CoA isomerase: fadB.
(19) (S)-3-Hydroxyoctanoyl-CoA <=> 3-Oxooctanoyl-CoA. (S)-3-Hydroxyoctanoyl-CoA + NAD+ <=> 3-Oxooctanoyl-CoA + NADH + H+ (R04745, EC 1.1.1.35). Catalysed by 3-hydroxyacyl-CoA dehydrogenase / enoyl-CoA hydratase / 3-hydroxybutyryl-CoA epimerase: fadJ; 3-hydroxyacyl-CoA dehydrogenase / enoyl-CoA hydratase / 3-hydroxybutyryl-CoA epimerase / enoyl-CoA isomerase: fadB.
(20) 3-Oxooctanoyl-CoA <=> Hexanoyl-CoA + Acetyl-CoA. Hexanoyl-CoA + Acetyl-CoA <=> CoA + 3-Oxooctanoyl-CoA (R04747, EC 2.3.1.16). Catalysed by acetyl-CoA acyltransferase: fadA, fadI.
(21) Hexanoyl-CoA <=> trans-Hex-2-enoyl-CoA. Hexanoyl-CoA + FAD <=> trans-Hex-2-enoyl-CoA + FADH2 (R04751, EC 1.3.99.-). Catalysed by acyl-CoA dehydrogenase: FEM41_10330.
(22) trans-Hex-2-enoyl-CoA <=> (S)-Hydroxyhexanoyl-CoA. (S)-Hydroxyhexanoyl-CoA <=> trans-Hex-2-enoyl-CoA + H2O (R04749, EC 4.2.1.17). Catalysed by enoyl-CoA hydratase: FEM41_18565; 3-hydroxyacyl-CoA dehydrogenase / enoyl-CoA hydratase / 3-hydroxybutyryl-CoA epimerase: fadJ; 3-hydroxyacyl-CoA dehydrogenase / enoyl-CoA hydratase / 3-hydroxybutyryl-CoA epimerase / enoyl-CoA isomerase: fadB.
(23) (S)-Hydroxyhexanoyl-CoA <=> 3-Oxohexanoyl-CoA. (S)-Hydroxyhexanoyl-CoA + NAD+ <=> 3-Oxohexanoyl-CoA + NADH + H+ (R04748, EC 1.1.1.35). Catalysed by 3-hydroxyacyl-CoA dehydrogenase / enoyl-CoA hydratase / 3-hydroxybutyryl-CoA epimerase: fadJ; 3-hydroxyacyl-CoA dehydrogenase / enoyl-CoA hydratase / 3-hydroxybutyryl-CoA epimerase / enoyl-CoA isomerase: fadB.
(24) 3-Oxohexanoyl-CoA <=> Butanoyl-CoA + Acetyl-CoA. Acetyl-CoA + Butanoyl-CoA <=> CoA + 3-Oxohexanoyl-CoA (R01177, EC 2.3.1.16, 2.3.1.9). Catalysed by acetyl-CoA C-acetyltransferase: FEM41_00595, FEM41_05190, FEM41_05295; acetyl-CoA acyltransferase: fadA, fadI.
(25) Butanoyl-CoA <=> Crotonoyl-CoA. Butanoyl-CoA + FAD <=> FADH2 + Crotonoyl-CoA (R01175, EC 1.3.99.-). Catalysed by acyl-CoA dehydrogenase: FEM41_10330.
(26) Crotonoyl-CoA <=> (S)-3-Hydroxybutanoyl-CoA. (S)-3-Hydroxybutanoyl-CoA <=> Crotonoyl-CoA + H2O (R03026, EC 4.2.1.17). Catalysed by enoyl-CoA hydratase: FEM41_18565; 3-hydroxyacyl-CoA dehydrogenase / enoyl-CoA hydratase / 3-hydroxybutyryl-CoA epimerase: fadJ; 3-hydroxyacyl-CoA dehydrogenase / enoyl-CoA hydratase / 3-hydroxybutyryl-CoA epimerase / enoyl-CoA isomerase: fadB.
(27) (S)-3-Hydroxybutanoyl-CoA <=> Acetoacetyl-CoA. (S)-3-Hydroxybutanoyl-CoA + NAD+ <=> Acetoacetyl-CoA + NADH + H+ (R01975, EC 1.1.1.35). Catalysed by 3-hydroxyacyl-CoA dehydrogenase / enoyl-CoA hydratase / 3-hydroxybutyryl-CoA epimerase: fadJ; 3-hydroxyacyl-CoA dehydrogenase / enoyl-CoA hydratase / 3-hydroxybutyryl-CoA epimerase / enoyl-CoA isomerase: fadB.
(28) Acetoacetyl-CoA <=> Acetyl-CoA. 2 Acetyl-CoA <=> CoA + Acetoacetyl-CoA (R00238, EC 2.3.1.16, 2.3.1.9). Catalysed by acetyl-CoA C-acetyltransferase: FEM41_00595, FEM41_05190, FEM41_05295; acetyl-CoA acyltransferase: fadA, fadI.

[Citrate cycle (TCA cycle, Krebs cycle) (module M00009, complete in this genome)]
(1) Acetyl-CoA + Oxaloacetate <=> Citrate. Citrate + CoA <=> Acetyl-CoA + H2O + Oxaloacetate (R00351, EC 2.3.3.1). Catalysed by citrate synthase: FEM41_13405.
(2) Citrate <=> Isocitrate. Citrate <=> cis-Aconitate + H2O (R01325, EC 4.2.1.3). Catalysed by aconitate hydratase 2 / 2-methylisocitrate dehydratase: acnB (FEM41_09660); aconitate hydratase A / 2-methylisocitrate dehydratase: acnA (FEM41_18920). Then: Isocitrate <=> cis-Aconitate + H2O (R01900, EC 4.2.1.3). Catalysed by aconitate hydratase 2 / 2-methylisocitrate dehydratase: acnB; aconitate hydratase A / 2-methylisocitrate dehydratase: acnA. Alternatively: Citrate <=> Isocitrate (R01324, EC 4.2.1.3). Catalysed by aconitate hydratase 2 / 2-methylisocitrate dehydratase: acnB; aconitate hydratase A / 2-methylisocitrate dehydratase: acnA.
(3) Isocitrate <=> 2-Oxoglutarate. Isocitrate + NADP+ <=> Oxalosuccinate + NADPH + H+ (R01899, EC 1.1.1.42). Catalysed by isocitrate dehydrogenase: FEM41_15735. Then: Oxalosuccinate <=> 2-Oxoglutarate + CO2 (R00268, EC 1.1.1.42). Catalysed by isocitrate dehydrogenase: FEM41_15735. Alternatively: Isocitrate + NADP+ <=> 2-Oxoglutarate + CO2 + NADPH + H+ (R00267, EC 1.1.1.42). Catalysed by isocitrate dehydrogenase: FEM41_15735.
(4) 2-Oxoglutarate + Enzyme N6-(lipoyl)lysine => [Dihydrolipoyllysine-residue succinyltransferase] S-succinyldihydrolipoyllysine. 2-Oxoglutarate + Thiamin diphosphate <=> 3-Carboxy-1-hydroxypropyl-ThPP + CO2 (R00621, EC 1.2.4.2). Catalysed by 2-oxoglutarate dehydrogenase E1 component: sucA (FEM41_13430). Then: 3-Carboxy-1-hydroxypropyl-ThPP + Enzyme N6-(lipoyl)lysine <=> [Dihydrolipoyllysine-residue succinyltransferase] S-succinyldihydrolipoyllysine + Thiamin diphosphate (R03316, EC 1.2.4.2). Catalysed by 2-oxoglutarate dehydrogenase E1 component: sucA. Alternatively: 2-Oxoglutarate + Enzyme N6-(lipoyl)lysine <=> [Dihydrolipoyllysine-residue succinyltransferase] S-succinyldihydrolipoyllysine + CO2 (R01700, EC 1.2.4.2). Catalysed by 2-oxoglutarate dehydrogenase E1 component: sucA.
(5) [Dihydrolipoyllysine-residue succinyltransferase] S-succinyldihydrolipoyllysine => Succinyl-CoA + Enzyme N6-(dihydrolipoyl)lysine. Succinyl-CoA + Enzyme N6-(dihydrolipoyl)lysine <=> CoA + [Dihydrolipoyllysine-residue succinyltransferase] S-succinyldihydrolipoyllysine (R02570, EC 2.3.1.61). Catalysed by 2-oxoglutarate dehydrogenase E2 component (dihydrolipoamide succinyltransferase): odhB (FEM41_13435).
(6) Enzyme N6-(dihydrolipoyl)lysine <=> Enzyme N6-(lipoyl)lysine. Enzyme N6-(dihydrolipoyl)lysine + NAD+ <=> Enzyme N6-(lipoyl)lysine + NADH + H+ (R07618, EC 1.8.1.4). Catalysed by dihydrolipoyl dehydrogenase: lpdA (FEM41_09640).
(7) Succinyl-CoA <=> Succinate. ATP + Succinate + CoA <=> ADP + Orthophosphate + Succinyl-CoA (R00405, EC 6.2.1.5). Catalysed by succinyl-CoA synthetase alpha subunit: sucD (FEM41_13445); succinyl-CoA synthetase beta subunit: sucC (FEM41_13440).
(8) Succinate <=> Fumarate. Quinone + Succinate <=> Hydroquinone + Fumarate (R02164, EC 1.3.5.1). Catalysed by succinate dehydrogenase flavoprotein subunit: sdhA (FEM41_13420); succinate dehydrogenase iron-sulfur subunit: FEM41_13425; succinate dehydrogenase cytochrome b subunit: sdhC (FEM41_13410); succinate dehydrogenase membrane anchor subunit: sdhD (FEM41_13415); succinate dehydrogenase flavoprotein subunit: frdA (FEM41_07785); succinate dehydrogenase iron-sulfur subunit: FEM41_07780; succinate dehydrogenase subunit C: frdC (FEM41_07775); succinate dehydrogenase subunit D: frdD (FEM41_07770).
(9) Fumarate <=> (S)-Malate. (S)-Malate <=> Fumarate + H2O (R01082, EC 4.2.1.2). Catalysed by fumarate hydratase, class I: FEM41_08615, FEM41_16650; fumarate hydratase, class II: fumC (FEM41_16655).
(10) (S)-Malate <=> Oxaloacetate. (S)-Malate + NAD+ <=> Oxaloacetate + NADH + H+ (R00342, EC 1.1.1.37). Catalysed by malate dehydrogenase: mdh (FEM41_02990). Alternatively: (S)-Malate + Quinone <=> Oxaloacetate + Hydroquinone (R00361, EC 1.1.5.4). Catalysed by malate dehydrogenase (quinone): mqo (FEM41_01600), mqo (FEM41_22065).

[Tetrahydrofolate biosynthesis, GTP => THF (module M00126, complete in this genome)]
(1) GTP <=> Formamidopyrimidine nucleoside triphosphate. GTP + H2O <=> Formamidopyrimidine nucleoside triphosphate (R00428, EC 3.5.4.16). Catalysed by GTP cyclohydrolase IA: folE (FEM41_21900).
(2) Formamidopyrimidine nucleoside triphosphate <=> 2,5-Diaminopyrimidine nucleoside triphosphate. Formamidopyrimidine nucleoside triphosphate + H2O <=> 2,5-Diaminopyrimidine nucleoside triphosphate + Formate (R05046, EC 3.5.4.16). Catalysed by GTP cyclohydrolase IA: folE.
(3) 2,5-Diaminopyrimidine nucleoside triphosphate <=> 2,5-Diamino-6-(5'-triphosphoryl-3',4'-trihydroxy-2'-oxopentyl)-amino-4-oxopyrimidine (R05048, EC 3.5.4.16). Catalysed by GTP cyclohydrolase IA: folE.
(4) 2,5-Diamino-6-(5'-triphosphoryl-3',4'-trihydroxy-2'-oxopentyl)-amino-4-oxopyrimidine <=> 7,8-Dihydroneopterin 3'-triphosphate. 7,8-Dihydroneopterin 3'-triphosphate + H2O <=> 2,5-Diamino-6-(5'-triphosphoryl-3',4'-trihydroxy-2'-oxopentyl)-amino-4-oxopyrimidine (R04639, EC 3.5.4.16). Catalysed by GTP cyclohydrolase IA: folE.
(5) 7,8-Dihydroneopterin 3'-triphosphate <=> Dihydroneopterin phosphate. 7,8-Dihydroneopterin 3'-triphosphate + H2O <=> Dihydroneopterin phosphate + Diphosphate (R04638, EC 3.6.1.67). Catalysed by dihydroneopterin triphosphate diphosphatase: nudB (FEM41_20405).
(6) Dihydroneopterin phosphate <=> 7,8-Dihydroneopterin. Reaction R04621. No gene is listed for this step.
(7) 7,8-Dihydroneopterin <=> 6-(Hydroxymethyl)-7,8-dihydropterin. 7,8-Dihydroneopterin <=> Glycolaldehyde + 6-(Hydroxymethyl)-7,8-dihydropterin (R03504, EC 4.1.2.25). Catalysed by 7,8-dihydroneopterin aldolase/epimerase/oxygenase: folB (FEM41_01830).
(8) 6-(Hydroxymethyl)-7,8-dihydropterin <=> 6-Hydroxymethyl-7,8-dihydropterin diphosphate. ATP + 6-(Hydroxymethyl)-7,8-dihydropterin <=> AMP + 6-Hydroxymethyl-7,8-dihydropterin diphosphate (R03503, EC 2.7.6.3). Catalysed by 2-amino-4-hydroxy-6-hydroxymethyldihydropteridine diphosphokinase: folK (FEM41_09860).
(9) From the product of step 7: 6-(Hydroxymethyl)-7,8-dihydropterin <=> Dihydropteroate. 6-(Hydroxymethyl)-7,8-dihydropterin + 4-Aminobenzoate <=> Dihydropteroate + H2O (R03066, EC 2.5.1.15). Catalysed by dihydropteroate synthase: folP (FEM41_02730).
(10) From the product of step 8: 6-Hydroxymethyl-7,8-dihydropterin diphosphate <=> Dihydropteroate. 6-Hydroxymethyl-7,8-dihydropterin diphosphate + 4-Aminobenzoate <=> Diphosphate + Dihydropteroate (R03067, EC 2.5.1.15). Catalysed by dihydropteroate synthase: folP.
(11) Dihydropteroate <=> Dihydrofolate. ATP + Dihydropteroate + L-Glutamate <=> ADP + Orthophosphate + Dihydrofolate (R02237, EC 6.3.2.12, 6.3.2.17). Catalysed by dihydrofolate synthase / folylpolyglutamate synthase: folC (FEM41_22525).
(12) Dihydrofolate <=> Tetrahydrofolate. Tetrahydrofolate + NAD+ <=> Dihydrofolate + NADH + H+ (R00936, EC 1.5.1.3). Catalysed by dihydrofolate reductase: folA (FEM41_09310); dihydromonapterin reductase / dihydrofolate reductase: folM (FEM41_16675). Alternatively: Tetrahydrofolate + NADP+ <=> Dihydrofolate + NADPH + H+ (R00939, EC 1.5.1.3). Catalysed by dihydrofolate reductase: folA; dihydromonapterin reductase / dihydrofolate reductase: folM.

[De novo purine biosynthesis, PRPP + glutamine => IMP (module M00048, complete in this genome)]
(1) 5-Phospho-alpha-D-ribose 1-diphosphate + L-Glutamine <=> 5-Phosphoribosylamine. 5-Phosphoribosylamine + Diphosphate + L-Glutamate <=> L-Glutamine + 5-Phospho-alpha-D-ribose 1-diphosphate + H2O (R01072, EC 2.4.2.14). Catalysed by amidophosphoribosyltransferase: purF (FEM41_22510).
(2) 5-Phosphoribosylamine <=> 5'-Phosphoribosylglycinamide. ATP + 5-Phosphoribosylamine + Glycine <=> ADP + Orthophosphate + 5'-Phosphoribosylglycinamide (R04144, EC 6.3.4.13). Catalysed by phosphoribosylamine---glycine ligase: purD (FEM41_07085).
(3) 5'-Phosphoribosylglycinamide <=> 5'-Phosphoribosyl-N-formylglycinamide. 10-Formyltetrahydrofolate + 5'-Phosphoribosylglycinamide <=> Tetrahydrofolate + 5'-Phosphoribosyl-N-formylglycinamide (R04325, EC 2.1.2.2). Catalysed by phosphoribosylglycinamide formyltransferase 1: purN (FEM41_23250). Alternatively: Formate + ATP + 5'-Phosphoribosylglycinamide <=> ADP + Orthophosphate + 5'-Phosphoribosyl-N-formylglycinamide (R06974, EC 6.3.1.21). Catalysed by phosphoribosylglycinamide formyltransferase 2: purT (FEM41_20300).
